SRR9221975.asm1 (Gibbons-Lab/2021_microbiome_course_data): Nucleotide Metabolism
Organism: an organism or community that the file does not name
51 reactions and 22 genes.
The model file names no subsystems; reactions are grouped by the subsystem or pathway that their identifiers have in BiGG, VMH, KEGG or MetaCyc, so a group may be only a fragment of its pathway.

1. Adenylate kinase (Inorganic triphosphate) (ADK2), EC 2.7.4.3
   AMP + Inorganic triphosphate <-> ADP + Diphosphate  (cytosol)
   Genes: k79_129_56
   MetaNetX MNXR95451

2. Adenylate kinase (Inorganic triphosphate) (ADK2_1)
   AMP + Inorganic triphosphate <-> ADP + Diphosphate  (cytosol)
   Genes: k79_129_56

3. NCAIR synthetase and NCAIR mutase (AIRC4)
   5-amino-1-(5-phospho-D-ribosyl)imidazole + ATP + Bicarbonate -> 5-amino-1-(5-phospho-D-ribosyl)imidazole-4-carboxylate + ADP + H+ + Phosphate  (cytosol)
   Genes: k79_52_80 and k79_52_81

4. Aspartate carbamoyltransferase (ASPCT_2)
   L-Aspartate + Carbamoyl phosphate -> N-Carbamoyl-L-aspartate + H+ + Phosphate  (cytosol)
   Genes: k79_99_40

5. ATP pyridoxal 5'-phosphotransferase (ATPX5P)
   ATP + Pyridoxamine -> ADP + Pyridoxamine 5'-phosphate + H+  (cytosol)
   Genes: k79_123_23

6. DTTP cytidine 5'-phosphotransferase (CDDTPP)
   Cytidine + DTTP <-> CMP + DTDP + H+  (cytosol)
   Genes: k79_126_14

7. NAD kinase dTTP (NADKd)
   DTTP + NAD+ <-> DTDP + NADP+ + H+  (cytosol)
   Genes: k79_98_2

8. CMP deaminase (CMPDAi), EC 3.5.4.12
   CMP + H2O + H+ -> Ammonium + UMP  (cytosol)
   Genes: k79_152_105 or k79_32_8
   MetaNetX MNXR96803

9. CTP synthase  NH3 (CTPS1), EC 6.3.4.2
   ATP + Ammonium + UTP -> ADP + CTP + 2 H+ + Phosphate  (cytosol)
   Genes: k79_53_1
   Rhea 16597, 16598; KEGG R00571; MetaNetX MNXR96944

10. Cytidine kinase (ATP) (CYTDK1_1)
   ATP + Cytidine -> ADP + CMP + H+  (cytosol)
   Genes: k79_126_14

11. Cytidine kinase (GTP) (CYTDK2_1)
   Cytidine + GTP -> CMP + GDP + H+  (cytosol)
   Genes: k79_126_14

12. Cytidylate kinase (dCMP,dGTP) (CYTK11_1)
   Cytidine + DGTP <-> CMP + DGDP + H+  (cytosol)
   Genes: k79_126_14

13. DATP cytidine 5'-phosphotransferase (DACTPP)
   Cytidine + DATP -> CMP + DADP + H+  (cytosol)
   Genes: k79_126_14

14. Deoxyadenosine kinase (DADNK_1)
   ATP + Deoxyadenosine -> ADP + DAMP + H+  (cytosol)
   Genes: k79_32_5 or k79_32_6

15. DATP uridine 5'-phosphotransferase (DAUPP)
   DATP + Uridine -> DADP + UMP + H+  (cytosol)
   Genes: k79_126_14

16. DCTP cytidine 5'-phosphotransferase (DCPP)
   Cytidine + DCTP -> CMP + DCDP + H+  (cytosol)
   Genes: k79_126_14

17. ATP deoxyguanosine 5'-phosphotransferase (DGNSK_1)
   ATP + Deoxyguanosine -> ADP + DGMP + H+  (cytosol)
   Genes: k79_32_5 or k79_32_6

18. DGTP uridine 5'-phosphotransferase (DGUPP)
   DGTP + Uridine -> DGDP + UMP + H+  (cytosol)
   Genes: k79_126_14

19. Dihydoorotic acid dehydrogenase NAD (DHORD6)
   (S)-Dihydroorotate + NAD+ -> H+ + NADH + Orotate  (cytosol)
   Genes: k79_99_35 and k79_99_36

20. Deoxyribokinase (DRBK_1)
   ATP + Deoxyribose -> 2-Deoxy-D-ribose 5-phosphate + ADP + H+  (cytosol)
   Genes: k79_71_72

21. DTTP uridine 5'-phosphotransferase (DTUPP)
   DTTP + Uridine -> DTDP + UMP + H+  (cytosol)
   Genes: k79_126_14

22. DUTP cytidine 5'-phosphotransferase (DUCYTP)
   Cytidine + DUTP -> CMP + DUDP + H+  (cytosol)
   Genes: k79_126_14

23. DUTP uridine 5'-phosphotransferase (DUUPP)
   DUTP + Uridine -> DUDP + UMP + H+  (cytosol)
   Genes: k79_126_14

24. Glutamyl-tRNA synthetase (GLUTRS_3)
   ATP + L-Glutamate + TRNA (Glu) -> AMP + L-Glutamyl-tRNA(Glu) + Diphosphate  (cytosol)
   Genes: k79_129_10

25. 5-Methylcytosine aminohydrolase (MCSNAH), EC 3.5.4.1
   5-Methylcytosine + H2O + H+ -> Ammonium + Thymine  (cytosol)
   Genes: k79_32_8
   Rhea 30759, 30760; KEGG R01411; MetaNetX MNXR101425

26. Nucleoside triphosphate pyrophosphorylase (ditp) (NTPP10_1)
   DITP(4-) + H2O -> DIMP C10H12N4O7P + Diphosphate + H+  (cytosol)
   Genes: k79_76_12

27. Nucleoside triphosphate pyrophosphorylase (xtp) (NTPP11_1)
   H2O + XTP -> Diphosphate + Xanthosine 5'-phosphate + H+  (cytosol)
   Genes: k79_76_12

28. Nucleoside triphosphate pyrophosphorylase (dgtp) (NTPP1_1)
   DGTP + H2O -> DGMP + Diphosphate + H+  (cytosol)
   Genes: k79_76_12

29. Nucleoside triphosphate pyrophosphorylase (gtp) (NTPP2_1)
   GTP + H2O -> GMP + Diphosphate + H+  (cytosol)
   Genes: k79_76_12

30. Nucleoside triphosphate pyrophosphorylase (utp) (NTPP8_1)
   H2O + UTP -> Diphosphate + UMP + H+  (cytosol)
   Genes: k79_76_12

31. Nucleoside triphosphate pyrophosphorylase (itp) (NTPP9_1)
   H2O + ITP -> IMP + Diphosphate + H+  (cytosol)
   Genes: k79_76_12

32. Purine-nucleoside phosphorylase (Adenosine) (PUNP1_1)
   Adenosine + Phosphate <-> Adenine + Alpha-D-Ribose 1-phosphate  (cytosol)
   Genes: k79_92_160

33. Purine-nucleoside phosphorylase (Deoxyadenosine) (PUNP2_1)
   Deoxyadenosine + Phosphate <-> 2-Deoxy-D-ribose 1-phosphate + Adenine  (cytosol)
   Genes: k79_92_160

34. Deoxyuridine phosphorylase (DURIPP_1)
   Deoxyuridine + Phosphate <-> 2-Deoxy-D-ribose 1-phosphate + Uracil  (cytosol)
   Genes: k79_92_147 or k79_92_160

35. Purine-nucleoside phosphorylase (Deoxyguanosine) (PUNP4_1)
   Deoxyguanosine + Phosphate <-> 2-Deoxy-D-ribose 1-phosphate + Guanine  (cytosol)
   Genes: k79_92_160

36. Purine-nucleoside phosphorylase (Deoxyinosine) (PUNP6_1)
   Deoxyinosine + Phosphate <-> 2-Deoxy-D-ribose 1-phosphate + Hypoxanthine  (cytosol)
   Genes: k79_92_160

37. Purine-nucleoside phosphorylase (Inosine) (PUNP5_1)
   Inosine + Phosphate <-> Hypoxanthine + Alpha-D-Ribose 1-phosphate  (cytosol)
   Genes: k79_92_160

38. Purine-nucleoside phosphorylase (Xanthosine) (PUNP7_1)
   Phosphate + Xanthosine <-> Alpha-D-Ribose 1-phosphate + Xanthine  (cytosol)
   Genes: k79_92_160

39. Pyrimidine-nucleoside phosphorylase (cytosine) (PYNP1_1)
   Cytidine + Phosphate <-> Cytosine + Alpha-D-Ribose 1-phosphate  (cytosol)
   Genes: k79_92_147

40. Purine-nucleoside phosphorylase (Guanosine) (PUNP3_1)
   Guanosine + Phosphate -> Guanine + Alpha-D-Ribose 1-phosphate  (cytosol)
   Genes: k79_92_160

41. Pyrimidine-nucleoside phosphorylase (uracil) (PYNP2r_1)
   Phosphate + Uridine -> Alpha-D-Ribose 1-phosphate + Uracil  (cytosol)
   Genes: k79_92_147

42. Thymidine kinase (ATP:thymidine) (TMDK1_1)
   ATP + Thymidine -> ADP + DTMP + H+  (cytosol)
   Genes: k79_99_1

43. UTP cytidine 5'-phosphotransferase (UCPP)
   Cytidine + UTP -> CMP + UDP + H+  (cytosol)
   Genes: k79_126_14

44. DCTP uridine 5'-phosphotransferase (UDCTPP)
   DCTP + Uridine -> DCDP + UMP + H+  (cytosol)
   Genes: k79_126_14

45. UTP uridine 5'-phosphotransferase (UDUPP)
   Uridine + UTP -> UDP + UMP + H+  (cytosol)
   Genes: k79_126_14

46. Uridine kinase (ATP:Uridine) (URIK1_1)
   ATP + Uridine -> ADP + UMP + H+  (cytosol)
   Genes: k79_126_14

47. Uridine kinase (GTP:Uridine) (URIK2_1)
   GTP + Uridine -> GDP + UMP + H+  (cytosol)
   Genes: k79_126_14

48. Uridine kinase (ITP:Uridine) (URIK3_1)
   ITP + Uridine -> IDP + UMP + H+  (cytosol)
   Genes: k79_126_14

49. ITP cytidine 5'-phosphotransferase (UUPP)
   Cytidine + ITP -> CMP + IDP + H+  (cytosol)
   Genes: k79_92_129

50. Deoxyuridine kinase (ATP:Deoxyuridine) (DURIK1_1)
   ATP + Deoxyuridine -> ADP + DUMP + H+  (cytosol)
   Genes: k79_99_1

51. 5'-nucleotidase (dUMP) (NTD1_1)
   DUMP + H2O -> Deoxyuridine + Phosphate  (cytosol)
   Genes: k79_146_28 or k79_99_1

Genes: k79_129_56, k79_52_80, k79_52_81, k79_99_40, k79_123_23, k79_126_14, k79_152_105, k79_32_8, k79_53_1, k79_32_5, k79_32_6, k79_99_35, k79_99_36, k79_71_72, k79_99_1, k79_92_147, k79_92_160, k79_129_10, k79_98_2, k79_146_28, k79_76_12, k79_92_129